Lactobacillus rhamnosus strain Lrh32 (Tjmoutinho/Lactobacillus): Sphingolipid metabolism
Organism: Lacticaseibacillus rhamnosus
4 reactions and 3 genes.
The model file names no subsystems; reactions are grouped by the subsystem or pathway that their identifiers have in BiGG, VMH, KEGG or MetaCyc, so a group may be only a fragment of its pathway.

1. beta-D-Galactosyl-1,4-beta-D-glucosylceramide galactohydrolase (rxn11567_c), EC 3.2.1.23
   H2O + LacCer ⇌ Galactose + Glucocerebroside  (cytosol)
   Genes: 47715_._139_._peg_._2562

2. beta-D-Galactosyl-1,4-beta-D-glucosylceramide galactohydrolase (rxn02409_c), EC 3.2.1.23
   H2O + LacCer ⇌ beta D-Galactose + Glucocerebroside  (cytosol)
   Genes: 47715_._139_._peg_._2562

3. Sphingomyelin cholinephosphohydrolase (rxn01844_c), EC 3.1.4.12
   H2O + Sphingomyelin ⇌ H+ + Ceramide + Phosphocholine  (cytosol)
   Genes: 47715_._139_._peg_._897

4. Acylneuraminyl hydrolase (rxn02821_c), EC 3.2.1.18
   Neu5Ac + Cerebroside ⇌ H2O + GM4  (cytosol)
   Genes: 47715_._139_._peg_._1010